# Cardiolipin Biosynthesis CL(i-13:0/i-15:0/a-17:0/a-13:0) (SMP0057917, PW058842)

Organism: Homo sapiens
Category: Metabolite Pathway / Disease

## Summary
Cardiolipin (CL) is an important component of the inner mitochondrial membrane where it constitutes about 20% of the total lipid composition. It is essential for the optimal function of numerous enzymes that are involved in mitochondrial energy metabolism. (Wikipedia) Cardiolipin biosynthesis occurs mainly in the mitochondria, but there also exists an alternative synthesis route for CDP-diacylglycerol that takes place in the endoplasmic reticulum. This second route may supplement this pathway. All membrane-localized enzymes are coloured dark green in the image. First, dihydroxyacetone phosphate (or glycerone phosphate) from glycolysis is used by the cytosolic enzyme glycerol-3-phosphate dehydrogenase [NAD(+)] to synthesize sn-glycerol 3-phosphate. Second, the mitochondrial outer membrane enzyme glycerol-3-phosphate acyltransferase esterifies an acyl-group to the sn-1 position of sn-glycerol 3-phosphate to form 1-acyl-sn-glycerol 3-phosphate (lysophosphatidic acid or LPA). Third, the enzyme 1-acyl-sn-glycerol-3-phosphate acyltransferase converts LPA into phosphatidic acid (PA or 1,2-diacyl-sn-glycerol 3-phosphate) by esterifying an acyl-group to the sn-2 position of the glycerol backbone. PA is then transferred to the inner mitochondrial membrane to continue cardiolipin synthesis. Fourth, magnesium-dependent phosphatidate cytidylyltransferase catalyzes the conversion of PA into CDP-diacylglycerol. Fifth, CDP-diacylglycerol--glycerol-3-phosphate 3-phosphatidyltransferase synthesizes phosphatidylglycerophosphate (PGP). Sixth, phosphatidylglycerophosphatase and protein-tyrosine phosphatase dephosphorylates PGP to form phosphatidylglycerol (PG). Last, cardiolipin synthase catalyzes the synthesis of cardiolipin by transferring a phosphatidyl group from a second CDP-diacylglycerol to PG. It requires a divalent metal cation cofactor. Newly synthesized cardiolipins undergo remodeling, a process carried out by the enzyme tafazzin. A mutated tafazzin gene disrupts this post-synthetic remodeling and causes Barth syndrome (BTHS), an X-linked human disease (PMID: 16973164). BTHS patients seem to lack acyl specificity and consequently, many potential cardiolipin species can exist (PMID: 16226238).

## Proteins
Phosphatidate cytidylyltransferase 2 (CDS2, O95674); Cardiolipin synthase (CRLS1, Q9UJA2); CDP-diacylglycerol--glycerol-3-phosphate 3-phosphatidyltransferase, mitochondrial (PGS1, Q32NB8); Glycerol-3-phosphate acyltransferase 1, mitochondrial (GPAM, Q9HCL2); Glycerol-3-phosphate dehydrogenase [NAD(+)], cytoplasmic (GPD1, P21695); Phosphatidylglycerophosphatase and protein-tyrosine phosphatase 1 (PTPMT1, Q8WUK0); 1-acyl-sn-glycerol-3-phosphate acyltransferase epsilon (AGPAT5, Q9NUQ2)

## Metabolites
CDP-DG(a-17:0/a-13:0); CDP-DG(i-13:0/i-15:0); CL(i-13:0/i-15:0/a-17:0/a-13:0); Coenzyme A; Cytidine monophosphate; Cytidine triphosphate; Dihydroxyacetone phosphate; Glycerol 3-phosphate; Hydrogen Ion; Isopentadecanoyl-CoA; Isotridecanoyl-CoA; LPA(i-13:0/0:0); NAD; NADH; PA(i-13:0/i-15:0); PG(i-13:0/i-15:0); PGP(i-13:0/i-15:0); Phosphate; Pyrophosphate; Water

## Steps
1. NADH + Dihydroxyacetone phosphate + Hydrogen Ion => NAD + Glycerol 3-phosphate; catalyst: Glycerol-3-phosphate dehydrogenase [NAD(+)], cytoplasmic (GPD1)
2. Isotridecanoyl-CoA + Glycerol 3-phosphate => Coenzyme A + LPA(i-13:0/0:0); catalyst: Glycerol-3-phosphate acyltransferase 1, mitochondrial (GPAM)
3. LPA(i-13:0/0:0) + Isopentadecanoyl-CoA => Coenzyme A + PA(i-13:0/i-15:0); catalyst: 1-acyl-sn-glycerol-3-phosphate acyltransferase epsilon (AGPAT5)
4. PA(i-13:0/i-15:0) + Cytidine triphosphate => CDP-DG(i-13:0/i-15:0) + Pyrophosphate; catalyst: Phosphatidate cytidylyltransferase 2 (CDS2); EC 2.7.7.41
5. CDP-DG(i-13:0/i-15:0) + Glycerol 3-phosphate => Cytidine monophosphate + PGP(i-13:0/i-15:0); catalyst: CDP-diacylglycerol--glycerol-3-phosphate 3-phosphatidyltransferase, mitochondrial (PGS1); EC 2.7.8.5
6. Water + PGP(i-13:0/i-15:0) => PG(i-13:0/i-15:0) + Phosphate; catalyst: Phosphatidylglycerophosphatase and protein-tyrosine phosphatase 1 (PTPMT1)
7. PG(i-13:0/i-15:0) + CDP-DG(a-17:0/a-13:0) => Cytidine monophosphate + CL(i-13:0/i-15:0/a-17:0/a-13:0); catalyst: Cardiolipin synthase (CRLS1)

## Linked pathways
Glycolysis via Dihydroxyacetone phosphate

## References
PMID 16678169, PMID 21173190, PMID 22409430, PMID 18238778, PMID 16460752, PMID 24549054, PMID 7772607, PMID 14702039, PMID 17974005